AGORA2 Vibrio campbellii HY01: Arginine and proline metabolism
Organism: Vibrio campbellii HY01
26 reactions and 25 genes.

- 5-Deoxyadenosine + H2O => 5-deoxyribose + Adenine in the cytosol. 5-deoxyadenosine nuclosidase, no gene assigned.
- N-acetyl-L-glutamate(2-) + ATP => N-acetyl-L-gamma-glutamyl phosphate(3-) + ADP in the cytosol. acetylglutamate kinase (EC 2.7.2.8), encoded by Vibrio_campbellii_HY01__.RAST.CDS.881. MetaNetX MNXR382.
- N(2)-acetyl-L-ornithine + 2-Oxoglutarate <=> 2-acetamido-5-oxopentanoate + L-glutamate in the cytosol. acetylornithine transaminase (EC 2.6.1.11), encoded by Vibrio_campbellii_HY01__.RAST.CDS.849. MetaNetX MNXR30610.
- ATP + L-glutamate => ADP + L-Glutamate 5-phosphate in the cytosol. glutamate 5-kinase (EC 2.7.2.11), encoded by Vibrio_campbellii_HY01__.RAST.CDS.5097. MetaNetX MNXR32778.
- L-Glutamate 5-phosphate + H+ + NADPH <=> L-Glutamate 5-semialdehyde + NADP+ + phosphate in the cytosol. Glutamate-5-semialdehyde dehydrogenase, reversible (EC 1.2.1.41), encoded by Vibrio_campbellii_HY01__.RAST.CDS.5098. MetaNetX MNXR2454.
- Allophanate + H2O + 3 H+ => 2 CO2 + 2 Ammonium in the cytosol. allophanate hydrolase (EC 3.5.1.54), encoded by Vibrio_campbellii_HY01__.RAST.CDS.3723 and Vibrio_campbellii_HY01__.RAST.CDS.3722. MetaNetX MNXR81667.
- 4-Guanidinobutanamide + H2O => 4-Guanidinobutanoate + Ammonium in the cytosol. amidase (EC 3.5.1.4), encoded by Vibrio_campbellii_HY01__.RAST.CDS.4208. MetaNetX MNXR81677.
- H2O + 2-Phenylacetamide => Ammonium + phenylacetate in the cytosol. amidase (EC 3.5.1.4), encoded by Vibrio_campbellii_HY01__.RAST.CDS.4208. MetaNetX MNXR81678.
- Acetamide + H2O => Acetate + Ammonium in the cytosol. amidase (EC 3.5.1.4), encoded by Vibrio_campbellii_HY01__.RAST.CDS.4208. MetaNetX MNXR81680.
- Acrylamide + H2O => acrylate + Ammonium in the cytosol. amidase (EC 3.5.1.4), encoded by Vibrio_campbellii_HY01__.RAST.CDS.4208. MetaNetX MNXR81681.
- L-arginine + H2O => L-citrulline + Ammonium in the cytosol. Arginine deiminase (EC 3.5.3.6), encoded by Vibrio_campbellii_HY01__.RAST.CDS.747. MetaNetX MNXR81722.
- L-arginine + H+ => agmatinium(2+) + CO2 in the cytosol. arginine decarboxylase (EC 4.1.1.19), encoded by Vibrio_campbellii_HY01__.RAST.CDS.1234 or Vibrio_campbellii_HY01__.RAST.CDS.1233. MetaNetX MNXR778.
- agmatinium(2+) + H2O => Putrescine + Urea in the cytosol. agmatinase (EC 3.5.3.11), encoded by Vibrio_campbellii_HY01__.RAST.CDS.1235. MetaNetX MNXR558.
- L-arginine + Succinyl-CoA => CoA + H+ + N2-Succinyl-L-arginine in the cytosol. Arginine succinyltransferase (EC 2.3.1.109), encoded by Vibrio_campbellii_HY01__.RAST.CDS.848. MetaNetX MNXR879.
- 2-Oxoglutarate + erythro-4-hydroxy-L-glutamate(1-) => 4-hydroxy-2-oxoglutarate(2-) + L-glutamate in the cytosol. L-Erythro-4-Hydroxyglutamate:2-Oxoglutarate Aminotransferase (EC 2.6.1.1), encoded by Vibrio_campbellii_HY01__.RAST.CDS.2425 or Vibrio_campbellii_HY01__.RAST.CDS.3777. MetaNetX MNXR33771.
- 4-hydroxy-2-oxoglutarate(2-) <=> glyoxylate + Pyruvate in the cytosol. 2-dehydro-3-deoxy-phosphogluconate aldolase (EC 4.1.2.14), encoded by (Vibrio_campbellii_HY01__.RAST.CDS.4862 or Vibrio_campbellii_HY01__.RAST.CDS.2527 or Vibrio_campbellii_HY01__.RAST.CDS.2278 or Vibrio_campbellii_HY01__.RAST.CDS.2616) and (Vibrio_campbellii_HY01__.RAST.CDS.4862 or Vibrio_campbellii_HY01__.RAST.CDS.2278 or Vibrio_campbellii_HY01__.RAST.CDS.2616 or Vibrio_campbellii_HY01__.RAST.CDS.2527). MetaNetX MNXR1487.
- 5-Methylthioadenosine + H2O => 5-Methylthio-D-ribose + Adenine in the cytosol. methylthioadenosine nucleosidase (EC 3.2.2.16), encoded by (Vibrio_campbellii_HY01__.RAST.CDS.1330 or Vibrio_campbellii_HY01__.RAST.CDS.4698) and (Vibrio_campbellii_HY01__.RAST.CDS.4698 or Vibrio_campbellii_HY01__.RAST.CDS.1330). MetaNetX MNXR3638.
- NADP+ + L-proline <=> 1-Pyrroline-5-carboxylate + 2 H+ + NADPH in the cytosol. L-ProlineNADP+ 5-oxidoreductase (EC 1.5.1.2), encoded by Vibrio_campbellii_HY01__.RAST.CDS.4460. MetaNetX MNXR7299.
- NAD+ + L-proline => 1-Pyrroline-5-carboxylate + 2 H+ + NADH in the cytosol. L-ProlineNAD+ 5-Oxidoreductase (EC 1.5.1.2, 1.5.99.8), encoded by Vibrio_campbellii_HY01__.RAST.CDS.4460. Rhea 14108; KEGG R01248; MetaNetX MNXR102303.
- FAD + L-proline => 1-Pyrroline-5-carboxylate + FADH2 + H+ in the cytosol. Proline Dehydrogenase (EC 1.5.-.-, 1.5.99.8), encoded by Vibrio_campbellii_HY01__.RAST.CDS.2505. KEGG R10507; MetaNetX MNXR103187.
- trans-4-hydroxy-L-proline + FAD <=> L-1-Pyrroline-3-hydroxy-5-carboxylate + FADH2 + H+ in the cytosol. Proline dehydrogenase (trans-4-Hydroxy-L-proline) (EC 1.5.99.8), encoded by Vibrio_campbellii_HY01__.RAST.CDS.2505. MetaNetX MNXR85051.
- 2-Oxoglutarate + N2-Succinyl-L-ornithine => L-glutamate + N2-Succinyl-L-glutamate 5-semialdehyde in the cytosol. Succinylornithine transaminase (EC 2.6.1.81), encoded by Vibrio_campbellii_HY01__.RAST.CDS.849. MetaNetX MNXR32423.
- H2O + NAD+ + N2-Succinyl-L-glutamate 5-semialdehyde => 2 H+ + NADH + N2-Succinyl-L-glutamate in the cytosol. Succinylglutamic semialdehyde dehydrogenase (EC 1.2.1.71), encoded by Vibrio_campbellii_HY01__.RAST.CDS.847. MetaNetX MNXR4831.
- H2O + N2-Succinyl-L-glutamate => L-glutamate + Succinate in the cytosol. Succinylglutamate desuccinylase (EC 3.5.1.96), encoded by Vibrio_campbellii_HY01__.RAST.CDS.3350. MetaNetX MNXR32394.
- Acetyl-CoA + Spermidine => N(1)-acetylspermidinium(2+) + CoA + H+ in the cytosol. Spermidine acetyltransferase (EC 2.3.1.57), encoded by Vibrio_campbellii_HY01__.RAST.CDS.4174. MetaNetX MNXR104491.
- Acetyl-CoA + Spermidine => CoA + H+ + N(8)-acetylspermidinium(2+) in the cytosol. Spermidine acetyltransferase (N8) (EC 2.3.1.57, 2.6.1.29), encoded by Vibrio_campbellii_HY01__.RAST.CDS.4174. MetaNetX MNXR104492.

Genes: Vibrio_campbellii_HY01__.RAST.CDS.881, Vibrio_campbellii_HY01__.RAST.CDS.849, Vibrio_campbellii_HY01__.RAST.CDS.1235, Vibrio_campbellii_HY01__.RAST.CDS.3723, Vibrio_campbellii_HY01__.RAST.CDS.3722, Vibrio_campbellii_HY01__.RAST.CDS.4208, Vibrio_campbellii_HY01__.RAST.CDS.747, Vibrio_campbellii_HY01__.RAST.CDS.1234, Vibrio_campbellii_HY01__.RAST.CDS.1233, Vibrio_campbellii_HY01__.RAST.CDS.848, Vibrio_campbellii_HY01__.RAST.CDS.4862, Vibrio_campbellii_HY01__.RAST.CDS.2527, Vibrio_campbellii_HY01__.RAST.CDS.2278, Vibrio_campbellii_HY01__.RAST.CDS.2616, Vibrio_campbellii_HY01__.RAST.CDS.2425, Vibrio_campbellii_HY01__.RAST.CDS.3777, Vibrio_campbellii_HY01__.RAST.CDS.5098, Vibrio_campbellii_HY01__.RAST.CDS.5097, Vibrio_campbellii_HY01__.RAST.CDS.1330, Vibrio_campbellii_HY01__.RAST.CDS.4698, Vibrio_campbellii_HY01__.RAST.CDS.4460, Vibrio_campbellii_HY01__.RAST.CDS.2505, Vibrio_campbellii_HY01__.RAST.CDS.3350, Vibrio_campbellii_HY01__.RAST.CDS.847, Vibrio_campbellii_HY01__.RAST.CDS.4174